Clostridium_sp__L2-50_fna_assembly_RAST_fbamodel_SEED_model (hzauzqy/Exogenous-Nutrients): Valine, leucine and isoleucine biosynthesis
Organism: an organism or community that the file does not name
10 reactions and 11 genes.
The model file names no subsystems; reactions are grouped by the subsystem or pathway that their identifiers have in BiGG, VMH, KEGG or MetaCyc, so a group may be only a fragment of its pathway.

reaction | equation | compartment | EC | gene rule | PMID
acetyl CoA 3 methyl 2 oxobutanoate C acetyltransferase thioester hydrolysing carboxymethyl forming | Acetyl-CoA + H2O + 3-Methyl-2-oxobutanoate => H+ + CoA + 2-Isopropylmalate | cytosol_0 | 2.3.3.13, 4.1.3.12 | COBRAProtein207 or COBRAProtein208 | -
2-Isopropylmalate hydro-lyase | 2-Isopropylmalate <=> H2O + 2-Isopropylmaleate | cytosol_0 | 4.2.1.33 | COBRAProtein420 or (COBRAProtein421 and COBRAProtein420) or COBRAProtein421 | -
3-Isopropylmalate hydro-lyase | 3-Isopropylmalate <=> H2O + 2-Isopropylmaleate | cytosol_0 | 4.2.1.33 | COBRAProtein420 or (COBRAProtein420 and COBRAProtein421) or COBRAProtein421 | -
2 3 Dihydroxy 3 methylpentanoate NADP plus oxidoreductase isomerizing | NADP + 2,3-Dihydroxy-3-methylvalerate <=> H+ + NADPH + (R)-3-Hydroxy-3-methyl-2-oxopentanoate | cytosol_0 | 1.1.1.86 | COBRAProtein278 | -
3-Isopropylmalate:NAD+ oxidoreductase | NAD + 3-Isopropylmalate <=> H+ + NADH + 2-isopropyl-3-oxosuccinate | cytosol_0 | 1.1.1.85 | COBRAProtein422 | -
2-Oxo-4-methyl-3-carboxypentanoate decarboxylation | H+ + 2-isopropyl-3-oxosuccinate => CO2 + 4MOP | cytosol_0 | - | unknown gene | -
2 3 Dihydroxy 3 methylpentanoate hydro lyase | 2,3-Dihydroxy-3-methylvalerate => H2O + 3MOP | cytosol_0 | 4.2.1.9 | COBRAProtein178 | -
2R 3S 3 methylmalate NAD plus oxidoreductase | CO2 + NADH + 2-Oxobutyrate <=> NAD + D-erythro-3-Methylmalate | cytosol_0 | 1.1.1.85 | COBRAProtein422 | -
2 3 Dihydroxy 3 methylbutanoate NADP plus oxidoreductase isomerizing | NADP + 2,3-Dihydroxy-isovalerate <=> H+ + NADPH + 2-Oxo-3-hydroxyisovalerate | cytosol_0 | 1.1.1.86 | COBRAProtein278 | -
pyruvate 2 oxobutanoate acetaldehydetransferase decarboxylating | H+ + Pyruvate + 2-Oxobutyrate => CO2 + 2-Aceto-2-hydroxybutanoate | cytosol_0 | 2.2.1.6 | COBRAProtein64 or COBRAProtein61 or COBRAProtein63 or COBRAProtein62 | -

Genes: COBRAProtein207, COBRAProtein208, COBRAProtein278, COBRAProtein420, COBRAProtein421, COBRAProtein422, COBRAProtein178, COBRAProtein64, COBRAProtein61, COBRAProtein63, COBRAProtein62